Cardiolipin Biosynthesis CL(18:0/22:5(4Z,7Z,10Z,13Z,16Z)/22:6(4Z,7Z,10Z,13Z,16Z,19Z)/18:0) (SMP0078526, PW079542)

Organism: Bos taurus
Category: Metabolic
Propagated by homology from PW029205

Summary
Cardiolipin (CL) is an important component of the inner mitochondrial membrane where it constitutes about 20% of the total lipid composition. It is essential for the optimal function of numerous enzymes that are involved in mitochondrial energy metabolism. (Wikipedia) Cardiolipin biosynthesis occurs mainly in the mitochondria, but there also exists an alternative synthesis route for CDP-diacylglycerol that takes place in the endoplasmic reticulum. This second route may supplement this pathway. All membrane-localized enzymes are coloured dark green in the image. First, dihydroxyacetone phosphate (or glycerone phosphate) from glycolysis is used by the cytosolic enzyme glycerol-3-phosphate dehydrogenase [NAD(+)] to synthesize sn-glycerol 3-phosphate. Second, the mitochondrial outer membrane enzyme glycerol-3-phosphate acyltransferase esterifies an acyl-group to the sn-1 position of sn-glycerol 3-phosphate to form 1-acyl-sn-glycerol 3-phosphate (lysophosphatidic acid or LPA). Third, the enzyme 1-acyl-sn-glycerol-3-phosphate acyltransferase converts LPA into phosphatidic acid (PA or 1,2-diacyl-sn-glycerol 3-phosphate) by esterifying an acyl-group to the sn-2 position of the glycerol backbone. PA is then transferred to the inner mitochondrial membrane to continue cardiolipin synthesis. Fourth, magnesium-dependent phosphatidate cytidylyltransferase catalyzes the conversion of PA into CDP-diacylglycerol. Fifth, CDP-diacylglycerol--glycerol-3-phosphate 3-phosphatidyltransferase synthesizes phosphatidylglycerophosphate (PGP). Sixth, phosphatidylglycerophosphatase and protein-tyrosine phosphatase dephosphorylates PGP to form phosphatidylglycerol (PG). Last, cardiolipin synthase catalyzes the synthesis of cardiolipin by transferring a phosphatidyl group from a second CDP-diacylglycerol to PG. It requires a divalent metal cation cofactor.

Reactions
1. NADH + Dihydroxyacetone phosphate + Hydrogen Ion => NAD + Glycerol 3-phosphate; catalyst: Glycerol-3-phosphate dehydrogenase [NAD(+)], cytoplasmic (GPD1)
2. Stearoyl-CoA + Glycerol 3-phosphate => Coenzyme A + LPA(18:0/0:0); catalyst: Dihydroxyacetone phosphate acyltransferase (GNPAT)
3. Osbondoyl-CoA + LPA(18:0/0:0) => Coenzyme A + PA(18:0/22:5(4Z,7Z,10Z,13Z,16Z)); catalyst: 1-acyl-sn-glycerol-3-phosphate acyltransferase delta (AGPAT4)
4. Transport: PA(18:0/22:5(4Z,7Z,10Z,13Z,16Z)) [Mitochondrial Outer Membrane] => PA(18:0/22:5(4Z,7Z,10Z,13Z,16Z)) [Mitochondrial Inner Membrane]
5. Cytidine triphosphate + PA(18:0/22:5(4Z,7Z,10Z,13Z,16Z)) => CDP-DG(18:0/22:5(4Z,7Z,10Z,13Z,16Z)) + Pyrophosphate; catalyst: Phosphatidate cytidylyltransferase 2 (CDS2); EC 2.7.7.41
6. CDP-DG(18:0/22:5(4Z,7Z,10Z,13Z,16Z)) + Glycerol 3-phosphate => Cytidine monophosphate + PGP(18:0/22:5(4Z,7Z,10Z,13Z,16Z)); catalyst: CDP-diacylglycerol--glycerol-3-phosphate 3-phosphatidyltransferase, mitochondrial (PGS1); EC 2.7.8.5
7. Water + PGP(18:0/22:5(4Z,7Z,10Z,13Z,16Z)) => PG(18:0/22:5(4Z,7Z,10Z,13Z,16Z)) + Phosphate; catalyst: Protein tyrosine phosphatase, mitochondrial 1 (PTPMT1)
8. PG(18:0/22:5(4Z,7Z,10Z,13Z,16Z)) + CDP-DG(22:6(4Z,7Z,10Z,13Z,16Z,19Z)/18:0) => Cytidine monophosphate + CL(18:0/22:5(4Z,7Z,10Z,13Z,16Z)/22:6(4Z,7Z,10Z,13Z,16Z,19Z)/18:0); catalyst: CRLS1 protein (CRLS1)

Linked pathways
Glycolysis via Dihydroxyacetone phosphate

Proteins
Glycerol-3-phosphate dehydrogenase [NAD(+)], cytoplasmic (GPD1, Q5EA88); Phosphatidate cytidylyltransferase 2 (CDS2, A0JNC1); Dihydroxyacetone phosphate acyltransferase (GNPAT, A4IF87); CDP-diacylglycerol--glycerol-3-phosphate 3-phosphatidyltransferase, mitochondrial (PGS1, Q2KJ28); CRLS1 protein (CRLS1, A5PJS7); Protein tyrosine phosphatase, mitochondrial 1 (PTPMT1, Q2NKZ7); 1-acyl-sn-glycerol-3-phosphate acyltransferase delta (AGPAT4, Q5E9R2)

Metabolites
CDP-DG(18:0/22:5(4Z,7Z,10Z,13Z,16Z)); CDP-DG(22:6(4Z,7Z,10Z,13Z,16Z,19Z)/18:0); CL(18:0/22:5(4Z,7Z,10Z,13Z,16Z)/22:6(4Z,7Z,10Z,13Z,16Z,19Z)/18:0); Coenzyme A; Cytidine monophosphate; Cytidine triphosphate; Dihydroxyacetone phosphate; Glycerol 3-phosphate; Hydrogen Ion; LPA(18:0/0:0); NAD; NADH; Osbondoyl-CoA; PA(18:0/22:5(4Z,7Z,10Z,13Z,16Z)); PG(18:0/22:5(4Z,7Z,10Z,13Z,16Z)); PGP(18:0/22:5(4Z,7Z,10Z,13Z,16Z)); Phosphate; Pyrophosphate; Stearoyl-CoA; Water

References
PMID 22409430